Cardiolipin Biosynthesis CL(18:1(9Z)/22:6(4Z,7Z,10Z,13Z,16Z,19Z)/20:5(5Z,8Z,11Z,14Z,17Z)/14:0) (SMP0655462)

Organism: Rattus norvegicus
Category: Metabolite Pathway / Metabolic

Summary
Cardiolipin (CL) is an important component of the inner mitochondrial membrane where it constitutes about 20% of the total lipid composition. It is essential for the optimal function of numerous enzymes that are involved in mitochondrial energy metabolism (Wikipedia). Cardiolipin biosynthesis occurs mainly in the mitochondria, but there also exists an alternative synthesis route for CDP-diacylglycerol that takes place in the endoplasmic reticulum. This second route may supplement this pathway. All membrane-localized enzymes are coloured dark green in the image. First, dihydroxyacetone phosphate (or glycerone phosphate) from glycolysis is used by the cytosolic enzyme glycerol-3-phosphate dehydrogenase [NAD(+)] to synthesize sn-glycerol 3-phosphate. Second, the mitochondrial outer membrane enzyme glycerol-3-phosphate acyltransferase esterifies an acyl-group to the sn-1 position of sn-glycerol 3-phosphate to form 1-acyl-sn-glycerol 3-phosphate (lysophosphatidic acid or LPA). Third, the enzyme 1-acyl-sn-glycerol-3-phosphate acyltransferase converts LPA into phosphatidic acid (PA or 1,2-diacyl-sn-glycerol 3-phosphate) by esterifying an acyl-group to the sn-2 position of the glycerol backbone. PA is then transferred to the inner mitochondrial membrane to continue cardiolipin synthesis. Fourth, magnesium-dependent phosphatidate cytidylyltransferase catalyzes the conversion of PA into CDP-diacylglycerol. Fifth, CDP-diacylglycerol--glycerol-3-phosphate 3-phosphatidyltransferase synthesizes phosphatidylglycerophosphate (PGP). Sixth, phosphatidylglycerophosphatase and protein-tyrosine phosphatase dephosphorylates PGP to form phosphatidylglycerol (PG). Last, cardiolipin synthase catalyzes the synthesis of cardiolipin by transferring a phosphatidyl group from a second CDP-diacylglycerol to PG. It requires a divalent metal cation cofactor.

References
PMID 15057822, PMID 22673903, PMID 15489334, PMID 15632090